Oxidative Phosphorylation (SMP0439265)

Organism: Acinetobacter baumannii AYE
Category: Metabolite Pathway / Metabolic
Propagated by homology from SMP0000936

Summary:
The process of oxidative phosphorylation involves multiple interactions of ubiquinone with succinic acid, resulting in a fumaric acid and ubiquinol. Ubiquinone interacts with succinic acid through a succinate:quinone oxidoreductase resulting in a fumaric acid an ubiquinol. This enzyme has various cofactors, ferroheme b, 2FE-2S, FAD, and 3Fe-4S iron-sulfur cluster. Then 2 ubiquinol interact with oxygen and 4 hydrogen ion through a cytochrome bd-I terminal oxidase resulting in a 4 hydrogen ion transferred into the periplasmic space, 2 water returned into the cytoplasm and 2 ubiquinone, which stay in the inner membrane. The ubiquinone interacts with succinic acid through a succinate:quinone oxidoreductase resulting in a fumaric acid an ubiquinol. Then 2 ubiquinol interacts with oxygen and 4 hydrogen ion through a cytochrome bd-II terminal oxidase resulting in a 4 hydrogen ion transferred into the periplasmic space, 2 water returned into the cytoplasm and 2 ubiquinone, which stay in the inner membrane. The ubiquinone interacts with succinic acid through a succinate:quinone oxidoreductase resulting in a fumaric acid an ubiquinol. The 2 ubiquinol interact with oxygen and 8 hydrogen ion through a cytochrome bo terminal oxidase resulting in a 8 hydrogen ion transferred into the periplasmic space, 2 water returned into the cytoplasm and 2 ubiquinone, which stays in the inner membrane. The ubiquinone then interacts with 5 hydrogen ion through a NADH dependent ubiquinone oxidoreductase I resulting in NAD, hydrogen ion released into the periplasmic space and an ubiquinol. The ubiquinol is then processed reacting with oxygen, and 4 hydrogen through a ion cytochrome bd-I terminal oxidase resulting in 4 hydrogen ions released into the periplasmic space, 2 water molecules into the cytoplasm and 2 ubiquinones. The ubiquinone then interacts with 5 hydrogen ion through a NADH dependent ubiquinone oxidoreductase I resulting in NAD, hydrogen ion released into the periplasmic space and an ubiquinol. The 2 ubiquinol interact with oxygen and 8 hydrogen ion through a cytochrome bo terminal oxidase resulting in a 8 hydrogen ion transferred into the periplasmic space, 2 water returned into the cytoplasm and 2 ubiquinone, which stays in the inner membrane.